One subsystem of AGORA2 Staphylococcus aureus M1044, a genome-scale metabolic model of Staphylococcus aureus M1044, version 2.01: 10 reactions and 8 genes.

- ATP + NAD+ => ADP + H+ + NADP+ in the cytosol. NAD Kinase (EC 2.7.1.23), encoded by WUU_RS12150.
- dTTP + NAD+ => dTDP + H+ + NADP+ in the cytosol. NAD kinase (dTTP) (EC 2.7.1.23), encoded by WUU_RS12150.
- phosphate + N-Ribosylnicotinamide <=> H+ + Nicotinamide + alpha-D-Ribose 1-phosphate in the cytosol. Purine-Nucleoside Phosphorylase (EC 2.4.2.-, 2.4.2.1), encoded by WUU_RS05400 or WUU_RS04490.
- H2O + Nicotinamide => Nicotinate + Ammonium in the cytosol. nicotinamidase (EC 3.5.1.19), encoded by WUU_RS17250.
- H+ + Nicotinate + 5-Phospho-alpha-D-ribose 1-diphosphate => Nicotinate D-ribonucleotide + Diphosphate in the cytosol. NAPRTase (EC 2.4.2.11), encoded by WUU_RS17215.
- ATP + H+ + Nicotinate D-ribonucleotide => Deamino-NAD+ + Diphosphate in the cytosol. Nicotinate-Nucleotide Adenylyltransferase (EC 2.7.7.1, 2.7.7.18), encoded by 1169260.3.1565_4.peg.
- ATP + Deamino-NAD+ + Ammonium => AMP + H+ + NAD+ + Diphosphate in the cytosol. NAD synthase (nh3) (EC 6.3.1.5, 6.3.5.1), encoded by 1169260.3.1877.peg.
- 5,6-Dimethylbenzimidazole + Nicotinate D-ribonucleotide => N1-(5-Phospho-alpha-D-ribosyl)-5,6-dimethylbenzimidazole + H+ + Nicotinate in the cytosol. Nicotinate-nucleotide dimethylbenzimidazole phosphoribosyltransferase (EC 2.4.2.21), no gene assigned.
- H+ + Nicotinate + alpha-D-Ribose 1-phosphate <=> Nicotinate D-ribonucleoside + phosphate in the cytosol. nucleotide phosphatase (EC 2.4.2.1), encoded by WUU_RS04490 or WUU_RS05400.
- H2O + Nicotinate D-ribonucleotide => Nicotinate D-ribonucleoside + phosphate in the cytosol. Nicotinate D-Ribonucleotide Phosphohydrolase (EC 3.1.3.-, 3.1.3.5), encoded by WUU_RS08315.

Subsystem: NAD metabolism